One subsystem of ecModel (SysBioChalmers/EnzymeConstrained_humanModels), a genome-scale metabolic model of Homo sapiens: 2143 reactions and 16 genes (part 6 of 7).

1567. Exchange of IleGlyArg (reversible)
   Isolecyl-Glycyl-Arginine [boundary] => Isolecyl-Glycyl-Arginine [extracellular]

1568. Exchange of IleProLys
   Isolecyl-Prolyl-Lysine [extracellular] => Isolecyl-Prolyl-Lysine [boundary]

1569. Exchange of IleProLys (reversible)
   Isolecyl-Prolyl-Lysine [boundary] => Isolecyl-Prolyl-Lysine [extracellular]

1570. Exchange of IleSerArg
   Isolecyl-Seryl-Arginine [extracellular] => Isolecyl-Seryl-Arginine [boundary]

1571. Exchange of IleSerArg (reversible)
   Isolecyl-Seryl-Arginine [boundary] => Isolecyl-Seryl-Arginine [extracellular]

1572. Exchange of IleTrptyr
   Isolecyl-Tryptophanyl-Tyrosine [extracellular] => Isolecyl-Tryptophanyl-Tyrosine [boundary]

1573. Exchange of IleTrptyr (reversible)
   Isolecyl-Tryptophanyl-Tyrosine [boundary] => Isolecyl-Tryptophanyl-Tyrosine [extracellular]

1574. Exchange of LeuAlaArg
   Leucyl-Alanyl-Arginine [extracellular] => Leucyl-Alanyl-Arginine [boundary]

1575. Exchange of LeuAlaArg (reversible)
   Leucyl-Alanyl-Arginine [boundary] => Leucyl-Alanyl-Arginine [extracellular]

1576. Exchange of LeuAsnAsp
   Leucyl-Asparaginyl-Aspartate [extracellular] => Leucyl-Asparaginyl-Aspartate [boundary]

1577. Exchange of LeuAsnAsp (reversible)
   Leucyl-Asparaginyl-Aspartate [boundary] => Leucyl-Asparaginyl-Aspartate [extracellular]

1578. Exchange of LeuAspLys
   Leucyl-Aspartyl-Lysine [extracellular] => Leucyl-Aspartyl-Lysine [boundary]

1579. Exchange of LeuAspLys (reversible)
   Leucyl-Aspartyl-Lysine [boundary] => Leucyl-Aspartyl-Lysine [extracellular]

1580. Exchange of LeuLeuTrp
   Leucyl-Leucyl-Tryptophan [extracellular] => Leucyl-Leucyl-Tryptophan [boundary]

1581. Exchange of LeuLeuTrp (reversible)
   Leucyl-Leucyl-Tryptophan [boundary] => Leucyl-Leucyl-Tryptophan [extracellular]

1582. Exchange of LeuPro
   Leucyl-Proline [extracellular] => Leucyl-Proline [boundary]

1583. Exchange of LeuPro (reversible)
   Leucyl-Proline [boundary] => Leucyl-Proline [extracellular]

1584. Exchange of LeuProArg
   Leucyl-Prolyl-Arginine [extracellular] => Leucyl-Prolyl-Arginine [boundary]

1585. Exchange of LeuProArg (reversible)
   Leucyl-Prolyl-Arginine [boundary] => Leucyl-Prolyl-Arginine [extracellular]

1586. Exchange of LeuSerTrp
   Leucyl-Seryl-Tryptophan [extracellular] => Leucyl-Seryl-Tryptophan [boundary]

1587. Exchange of LeuSerTrp (reversible)
   Leucyl-Seryl-Tryptophan [boundary] => Leucyl-Seryl-Tryptophan [extracellular]

1588. Exchange of LeuTrp
   Leucyl-Tryptophan [extracellular] => Leucyl-Tryptophan [boundary]

1589. Exchange of LeuTrp (reversible)
   Leucyl-Tryptophan [boundary] => Leucyl-Tryptophan [extracellular]

1590. Exchange of LeuTrpArg
   Leucyl-Tryptophanyl-Arginine [extracellular] => Leucyl-Tryptophanyl-Arginine [boundary]

1591. Exchange of LeuTrpArg (reversible)
   Leucyl-Tryptophanyl-Arginine [boundary] => Leucyl-Tryptophanyl-Arginine [extracellular]

1592. Exchange of Leutyrtyr
   Leucyl-Tyrosyl-Tyrosine [extracellular] => Leucyl-Tyrosyl-Tyrosine [boundary]

1593. Exchange of Leutyrtyr (reversible)
   Leucyl-Tyrosyl-Tyrosine [boundary] => Leucyl-Tyrosyl-Tyrosine [extracellular]

1594. Exchange of LeuVal
   Leucyl-Valine [extracellular] => Leucyl-Valine [boundary]

1595. Exchange of LeuVal (reversible)
   Leucyl-Valine [boundary] => Leucyl-Valine [extracellular]

1596. Exchange of LysArgLeu
   Lysyl-Arginyl-Leucine [extracellular] => Lysyl-Arginyl-Leucine [boundary]

1597. Exchange of LysArgLeu (reversible)
   Lysyl-Arginyl-Leucine [boundary] => Lysyl-Arginyl-Leucine [extracellular]

1598. Exchange of LysCysHis
   Lysyl-Cysteinyl-Histidine [extracellular] => Lysyl-Cysteinyl-Histidine [boundary]

1599. Exchange of LysCysHis (reversible)
   Lysyl-Cysteinyl-Histidine [boundary] => Lysyl-Cysteinyl-Histidine [extracellular]

1600. Exchange of LysGlnPhe
   Lysyl-Glutaminyl-Phenylalanine [extracellular] => Lysyl-Glutaminyl-Phenylalanine [boundary]

1601. Exchange of LysGlnPhe (reversible)
   Lysyl-Glutaminyl-Phenylalanine [boundary] => Lysyl-Glutaminyl-Phenylalanine [extracellular]

1602. Exchange of LysGluGlu
   Lysyl-Glutamyl-Glutamate [extracellular] => Lysyl-Glutamyl-Glutamate [boundary]

1603. Exchange of LysGluGlu (reversible)
   Lysyl-Glutamyl-Glutamate [boundary] => Lysyl-Glutamyl-Glutamate [extracellular]

1604. Exchange of LysLysLys
   Lysyl-Lysyl-Lysine [extracellular] => Lysyl-Lysyl-Lysine [boundary]

1605. Exchange of LysLysLys (reversible)
   Lysyl-Lysyl-Lysine [boundary] => Lysyl-Lysyl-Lysine [extracellular]

1606. Exchange of LysPheIle
   Lysyl-Phenylalanyl-Isoleucine [extracellular] => Lysyl-Phenylalanyl-Isoleucine [boundary]

1607. Exchange of LysPheIle (reversible)
   Lysyl-Phenylalanyl-Isoleucine [boundary] => Lysyl-Phenylalanyl-Isoleucine [extracellular]

1608. Exchange of LysTrpArg
   Lysyl-Tryptophanyl-Arginine [extracellular] => Lysyl-Tryptophanyl-Arginine [boundary]

1609. Exchange of LysTrpArg (reversible)
   Lysyl-Tryptophanyl-Arginine [boundary] => Lysyl-Tryptophanyl-Arginine [extracellular]

1610. Exchange of LystyrIle
   Lysyl-Tyrosyl-Isoleucine [extracellular] => Lysyl-Tyrosyl-Isoleucine [boundary]

1611. Exchange of LystyrIle (reversible)
   Lysyl-Tyrosyl-Isoleucine [boundary] => Lysyl-Tyrosyl-Isoleucine [extracellular]

1612. Exchange of LysValPhe
   Lysyl-Valyl-Phenylalanine [extracellular] => Lysyl-Valyl-Phenylalanine [boundary]

1613. Exchange of LysValPhe (reversible)
   Lysyl-Valyl-Phenylalanine [boundary] => Lysyl-Valyl-Phenylalanine [extracellular]

1614. Exchange of LysValTrp
   Lysyl-Valyl-Tryptophan [extracellular] => Lysyl-Valyl-Tryptophan [boundary]

1615. Exchange of LysValTrp (reversible)
   Lysyl-Valyl-Tryptophan [boundary] => Lysyl-Valyl-Tryptophan [extracellular]

1616. Exchange of MetArgLeu
   Methionyl-Arginyl-Leucine [extracellular] => Methionyl-Arginyl-Leucine [boundary]

1617. Exchange of MetArgLeu (reversible)
   Methionyl-Arginyl-Leucine [boundary] => Methionyl-Arginyl-Leucine [extracellular]

1618. Exchange of MetAsntyr
   Methionyl-Asparaginyl-Tyrosine [extracellular] => Methionyl-Asparaginyl-Tyrosine [boundary]

1619. Exchange of MetAsntyr (reversible)
   Methionyl-Asparaginyl-Tyrosine [boundary] => Methionyl-Asparaginyl-Tyrosine [extracellular]

1620. Exchange of MetGlntyr
   Methionyl-Glutaminyl-Tyrosine [extracellular] => Methionyl-Glutaminyl-Tyrosine [boundary]

1621. Exchange of MetGlntyr (reversible)
   Methionyl-Glutaminyl-Tyrosine [boundary] => Methionyl-Glutaminyl-Tyrosine [extracellular]

1622. Exchange of MetGlyArg
   Methionyl-Glycyl-Arginine [extracellular] => Methionyl-Glycyl-Arginine [boundary]

1623. Exchange of MetGlyArg (reversible)
   Methionyl-Glycyl-Arginine [boundary] => Methionyl-Glycyl-Arginine [extracellular]

1624. Exchange of MetHisLys
   Methionyl-Histidyl-Lysine [extracellular] => Methionyl-Histidyl-Lysine [boundary]

1625. Exchange of MetHisLys (reversible)
   Methionyl-Histidyl-Lysine [boundary] => Methionyl-Histidyl-Lysine [extracellular]

1626. Exchange of MetMetIle
   Methionyl-Methionyl-Isoleucine [extracellular] => Methionyl-Methionyl-Isoleucine [boundary]

1627. Exchange of MetMetIle (reversible)
   Methionyl-Methionyl-Isoleucine [boundary] => Methionyl-Methionyl-Isoleucine [extracellular]

1628. Exchange of MetPheArg
   Methionyl-Phenylalanyl-Arginine [extracellular] => Methionyl-Phenylalanyl-Arginine [boundary]

1629. Exchange of MetPheArg (reversible)
   Methionyl-Phenylalanyl-Arginine [boundary] => Methionyl-Phenylalanyl-Arginine [extracellular]

1630. Exchange of MetTrpPhe
   Methionyl-Tryptophanyl-Phenylalanine [extracellular] => Methionyl-Tryptophanyl-Phenylalanine [boundary]

1631. Exchange of MetTrpPhe (reversible)
   Methionyl-Tryptophanyl-Phenylalanine [boundary] => Methionyl-Tryptophanyl-Phenylalanine [extracellular]

1632. Exchange of PheAsnMet
   Phenylalanyl-Asparaginyl-Methionine [extracellular] => Phenylalanyl-Asparaginyl-Methionine [boundary]

1633. Exchange of PheAsnMet (reversible)
   Phenylalanyl-Asparaginyl-Methionine [boundary] => Phenylalanyl-Asparaginyl-Methionine [extracellular]

1634. Exchange of PheAsp
   Phenylalanyl-Aspartate [extracellular] => Phenylalanyl-Aspartate [boundary]

1635. Exchange of PheAsp (reversible)
   Phenylalanyl-Aspartate [boundary] => Phenylalanyl-Aspartate [extracellular]

1636. Exchange of PheGlnPhe
   Phenylalanyl-Glutaminyl-Phenylalanine [extracellular] => Phenylalanyl-Glutaminyl-Phenylalanine [boundary]

1637. Exchange of PheGlnPhe (reversible)
   Phenylalanyl-Glutaminyl-Phenylalanine [boundary] => Phenylalanyl-Glutaminyl-Phenylalanine [extracellular]

1638. Exchange of PheLeu
   Phenylalanyl-Leucine [extracellular] => Phenylalanyl-Leucine [boundary]

1639. Exchange of PheLeu (reversible)
   Phenylalanyl-Leucine [boundary] => Phenylalanyl-Leucine [extracellular]

1640. Exchange of PheLeuAsp
   Phenylalanyl-Leucyl-Aspartate [extracellular] => Phenylalanyl-Leucyl-Aspartate [boundary]

1641. Exchange of PheLeuAsp (reversible)
   Phenylalanyl-Leucyl-Aspartate [boundary] => Phenylalanyl-Leucyl-Aspartate [extracellular]

1642. Exchange of PheLeuHis
   Phenylalanyl-Leucyl-Histidine [extracellular] => Phenylalanyl-Leucyl-Histidine [boundary]

1643. Exchange of PheLeuHis (reversible)
   Phenylalanyl-Leucyl-Histidine [boundary] => Phenylalanyl-Leucyl-Histidine [extracellular]

1644. Exchange of PheLysAla
   Phenylalanyl-Lysyl-Alanine [extracellular] => Phenylalanyl-Lysyl-Alanine [boundary]

1645. Exchange of PheLysAla (reversible)
   Phenylalanyl-Lysyl-Alanine [boundary] => Phenylalanyl-Lysyl-Alanine [extracellular]

1646. Exchange of PheLysPro
   Phenylalanyl-Lysyl-Proline [extracellular] => Phenylalanyl-Lysyl-Proline [boundary]

1647. Exchange of PheLysPro (reversible)
   Phenylalanyl-Lysyl-Proline [boundary] => Phenylalanyl-Lysyl-Proline [extracellular]

1648. Exchange of PhePhe
   Phenylalanyl-Phenylalanine [extracellular] => Phenylalanyl-Phenylalanine [boundary]

1649. Exchange of PhePhe (reversible)
   Phenylalanyl-Phenylalanine [boundary] => Phenylalanyl-Phenylalanine [extracellular]

1650. Exchange of PhePheAsn
   Phenylalanyl-Phenylalaninyl-Asparagine [extracellular] => Phenylalanyl-Phenylalaninyl-Asparagine [boundary]

1651. Exchange of PhePheAsn (reversible)
   Phenylalanyl-Phenylalaninyl-Asparagine [boundary] => Phenylalanyl-Phenylalaninyl-Asparagine [extracellular]

1652. Exchange of PhePheThr
   Phenylalanyl-Phenylalaninyl-Threonine [extracellular] => Phenylalanyl-Phenylalaninyl-Threonine [boundary]

1653. Exchange of PhePheThr (reversible)
   Phenylalanyl-Phenylalaninyl-Threonine [boundary] => Phenylalanyl-Phenylalaninyl-Threonine [extracellular]

1654. Exchange of PheProArg
   Phenylalanyl-Prolyl-Arginine [extracellular] => Phenylalanyl-Prolyl-Arginine [boundary]

1655. Exchange of PheProArg (reversible)
   Phenylalanyl-Prolyl-Arginine [boundary] => Phenylalanyl-Prolyl-Arginine [extracellular]

1656. Exchange of PheSerTrp
   Phenylalanyl-Seryl-Tryptophan [extracellular] => Phenylalanyl-Seryl-Tryptophan [boundary]

1657. Exchange of PheSerTrp (reversible)
   Phenylalanyl-Seryl-Tryptophan [boundary] => Phenylalanyl-Seryl-Tryptophan [extracellular]

1658. Exchange of PheThrLys
   Phenylalanyl-Threonyl-Lysine [extracellular] => Phenylalanyl-Threonyl-Lysine [boundary]

1659. Exchange of PheThrLys (reversible)
   Phenylalanyl-Threonyl-Lysine [boundary] => Phenylalanyl-Threonyl-Lysine [extracellular]

1660. Exchange of PheTrpLeu
   Phenylalanyl-Tryptophanyl-Leucine [extracellular] => Phenylalanyl-Tryptophanyl-Leucine [boundary]

1661. Exchange of PheTrpLeu (reversible)
   Phenylalanyl-Tryptophanyl-Leucine [boundary] => Phenylalanyl-Tryptophanyl-Leucine [extracellular]

1662. Exchange of Phetyr
   Phenylalanyl-Tyrosine [extracellular] => Phenylalanyl-Tyrosine [boundary]

1663. Exchange of Phetyr (reversible)
   Phenylalanyl-Tyrosine [boundary] => Phenylalanyl-Tyrosine [extracellular]

1664. Exchange of PhetyrGln
   Phenylalanyl-Tyrosinyl-Glutamine [extracellular] => Phenylalanyl-Tyrosinyl-Glutamine [boundary]

1665. Exchange of PhetyrGln (reversible)
   Phenylalanyl-Tyrosinyl-Glutamine [boundary] => Phenylalanyl-Tyrosinyl-Glutamine [extracellular]

1666. Exchange of PhetyrLys
   Phenylalanyl-Tyrosinyl-Lysine [extracellular] => Phenylalanyl-Tyrosinyl-Lysine [boundary]

1667. Exchange of PhetyrLys (reversible)
   Phenylalanyl-Tyrosinyl-Lysine [boundary] => Phenylalanyl-Tyrosinyl-Lysine [extracellular]

1668. Exchange of ProArgAsp
   Prolyl-Arginyl-Aspartate [extracellular] => Prolyl-Arginyl-Aspartate [boundary]

1669. Exchange of ProArgAsp (reversible)
   Prolyl-Arginyl-Aspartate [boundary] => Prolyl-Arginyl-Aspartate [extracellular]

1670. Exchange of ProArgCys
   Prolyl-Arginyl-Cysteine [extracellular] => Prolyl-Arginyl-Cysteine [boundary]

1671. Exchange of ProArgCys (reversible)
   Prolyl-Arginyl-Cysteine [boundary] => Prolyl-Arginyl-Cysteine [extracellular]

1672. Exchange of ProAsnCys
   Prolyl-Asparaginyl-Cysteine [extracellular] => Prolyl-Asparaginyl-Cysteine [boundary]

1673. Exchange of ProAsnCys (reversible)
   Prolyl-Asparaginyl-Cysteine [boundary] => Prolyl-Asparaginyl-Cysteine [extracellular]

1674. Exchange of ProCys
   Prolyl-Cysteine [extracellular] => Prolyl-Cysteine [boundary]

1675. Exchange of ProCys (reversible)
   Prolyl-Cysteine [boundary] => Prolyl-Cysteine [extracellular]

1676. Exchange of ProGlnPro
   Prolyl-Glutaminyl-Proline [extracellular] => Prolyl-Glutaminyl-Proline [boundary]

1677. Exchange of ProGlnPro (reversible)
   Prolyl-Glutaminyl-Proline [boundary] => Prolyl-Glutaminyl-Proline [extracellular]

1678. Exchange of ProGluLys
   Prolyl-Glutamatsyl-Lysine [extracellular] => Prolyl-Glutamatsyl-Lysine [boundary]

1679. Exchange of ProGluLys (reversible)
   Prolyl-Glutamatsyl-Lysine [boundary] => Prolyl-Glutamatsyl-Lysine [extracellular]

1680. Exchange of ProHis
   Prolyl-Histidine [extracellular] => Prolyl-Histidine [boundary]

1681. Exchange of ProHis (reversible)
   Prolyl-Histidine [boundary] => Prolyl-Histidine [extracellular]

1682. Exchange of ProHistyr
   Prolyl-Histidyl-Tyrosine [extracellular] => Prolyl-Histidyl-Tyrosine [boundary]

1683. Exchange of ProHistyr (reversible)
   Prolyl-Histidyl-Tyrosine [boundary] => Prolyl-Histidyl-Tyrosine [extracellular]

1684. Exchange of ProLeuArg
   Prolyl-Leucyl-Arginine [extracellular] => Prolyl-Leucyl-Arginine [boundary]

1685. Exchange of ProLeuArg (reversible)
   Prolyl-Leucyl-Arginine [boundary] => Prolyl-Leucyl-Arginine [extracellular]

1686. Exchange of ProLysPro
   Prolyl-Lysyl-Proline [extracellular] => Prolyl-Lysyl-Proline [boundary]

1687. Exchange of ProLysPro (reversible)
   Prolyl-Lysyl-Proline [boundary] => Prolyl-Lysyl-Proline [extracellular]

1688. Exchange of ProPhe
   Prolyl-Phenylalanine [extracellular] => Prolyl-Phenylalanine [boundary]

1689. Exchange of ProPhe (reversible)
   Prolyl-Phenylalanine [boundary] => Prolyl-Phenylalanine [extracellular]

1690. Exchange of ProProArg
   Prolyl-Prolyl-Arginine [extracellular] => Prolyl-Prolyl-Arginine [boundary]

1691. Exchange of ProProArg (reversible)
   Prolyl-Prolyl-Arginine [boundary] => Prolyl-Prolyl-Arginine [extracellular]

1692. Exchange of ProProPro
   Prolyl-Prolyl-Proline [extracellular] => Prolyl-Prolyl-Proline [boundary]

1693. Exchange of ProProPro (reversible)
   Prolyl-Prolyl-Proline [boundary] => Prolyl-Prolyl-Proline [extracellular]

1694. Exchange of ProTrpLys
   Prolyl-Tryptophanyl-Lysine [extracellular] => Prolyl-Tryptophanyl-Lysine [boundary]

1695. Exchange of ProTrpLys (reversible)
   Prolyl-Tryptophanyl-Lysine [boundary] => Prolyl-Tryptophanyl-Lysine [extracellular]

1696. Exchange of ProTrpThr
   Prolyl-Tryptophanyl-Threonine [extracellular] => Prolyl-Tryptophanyl-Threonine [boundary]

1697. Exchange of ProTrpThr (reversible)
   Prolyl-Tryptophanyl-Threonine [boundary] => Prolyl-Tryptophanyl-Threonine [extracellular]

1698. Exchange of ProValGln
   Prolyl-Valyl-Glutamine [extracellular] => Prolyl-Valyl-Glutamine [boundary]

1699. Exchange of ProValGln (reversible)
   Prolyl-Valyl-Glutamine [boundary] => Prolyl-Valyl-Glutamine [extracellular]

1700. Exchange of SerArgAla
   Seryl-Arginyl-Alanine [extracellular] => Seryl-Arginyl-Alanine [boundary]

1701. Exchange of SerArgAla (reversible)
   Seryl-Arginyl-Alanine [boundary] => Seryl-Arginyl-Alanine [extracellular]

1702. Exchange of SerArgTrp
   Seryl-Arginyl-Tryptophan [extracellular] => Seryl-Arginyl-Tryptophan [boundary]

1703. Exchange of SerArgTrp (reversible)
   Seryl-Arginyl-Tryptophan [boundary] => Seryl-Arginyl-Tryptophan [extracellular]

1704. Exchange of SerCysArg
   Seryl-Cysteinyl-Arginine [extracellular] => Seryl-Cysteinyl-Arginine [boundary]

1705. Exchange of SerCysArg (reversible)
   Seryl-Cysteinyl-Arginine [boundary] => Seryl-Cysteinyl-Arginine [extracellular]

1706. Exchange of SerGlyGlu
   Seryl-Glycyl-Glutamate [extracellular] => Seryl-Glycyl-Glutamate [boundary]

1707. Exchange of SerGlyGlu (reversible)
   Seryl-Glycyl-Glutamate [boundary] => Seryl-Glycyl-Glutamate [extracellular]

1708. Exchange of SerLysHis
   Seryl-Lysyl-Histidine [extracellular] => Seryl-Lysyl-Histidine [boundary]

1709. Exchange of SerLysHis (reversible)
   Seryl-Lysyl-Histidine [boundary] => Seryl-Lysyl-Histidine [extracellular]

1710. Exchange of SerPheLys
   Seryl-Phenylalanyl-Lysine [extracellular] => Seryl-Phenylalanyl-Lysine [boundary]

1711. Exchange of SerPheLys (reversible)
   Seryl-Phenylalanyl-Lysine [boundary] => Seryl-Phenylalanyl-Lysine [extracellular]

1712. Exchange of SerTrpHis
   Seryl-Tryptophanyl-Histidine [extracellular] => Seryl-Tryptophanyl-Histidine [boundary]

1713. Exchange of SerTrpHis (reversible)
   Seryl-Tryptophanyl-Histidine [boundary] => Seryl-Tryptophanyl-Histidine [extracellular]

1714. Exchange of ThrArgtyr
   Threonyl-Arginyl-Tyrosine [extracellular] => Threonyl-Arginyl-Tyrosine [boundary]

1715. Exchange of ThrArgtyr (reversible)
   Threonyl-Arginyl-Tyrosine [boundary] => Threonyl-Arginyl-Tyrosine [extracellular]

1716. Exchange of ThrAsntyr
   Threonyl-Asparaginyl-Tyrosine [extracellular] => Threonyl-Asparaginyl-Tyrosine [boundary]

1717. Exchange of ThrAsntyr (reversible)
   Threonyl-Asparaginyl-Tyrosine [boundary] => Threonyl-Asparaginyl-Tyrosine [extracellular]

1718. Exchange of ThrGlnGlu
   Threonyl-Glutaminyl-Glutamate [extracellular] => Threonyl-Glutaminyl-Glutamate [boundary]

1719. Exchange of ThrGlnGlu (reversible)
   Threonyl-Glutaminyl-Glutamate [boundary] => Threonyl-Glutaminyl-Glutamate [extracellular]

1720. Exchange of ThrGlntyr
   Threonyl-Glutaminyl-Tyrosine [extracellular] => Threonyl-Glutaminyl-Tyrosine [boundary]

1721. Exchange of ThrGlntyr (reversible)
   Threonyl-Glutaminyl-Tyrosine [boundary] => Threonyl-Glutaminyl-Tyrosine [extracellular]

1722. Exchange of ThrHisHis
   Threonyl-Histidinyl-Histidine [extracellular] => Threonyl-Histidinyl-Histidine [boundary]

1723. Exchange of ThrHisHis (reversible)
   Threonyl-Histidinyl-Histidine [boundary] => Threonyl-Histidinyl-Histidine [extracellular]

1724. Exchange of ThrIleArg
   Threonyl-Isoleucyl-Arginine [extracellular] => Threonyl-Isoleucyl-Arginine [boundary]

1725. Exchange of ThrIleArg (reversible)
   Threonyl-Isoleucyl-Arginine [boundary] => Threonyl-Isoleucyl-Arginine [extracellular]

1726. Exchange of ThrMetArg
   Threonyl-Methionyl-Arginine [extracellular] => Threonyl-Methionyl-Arginine [boundary]

1727. Exchange of ThrMetArg (reversible)
   Threonyl-Methionyl-Arginine [boundary] => Threonyl-Methionyl-Arginine [extracellular]

1728. Exchange of ThrPheArg
   Threonyl-Phenylalanyl-Arginine [extracellular] => Threonyl-Phenylalanyl-Arginine [boundary]

1729. Exchange of ThrPheArg (reversible)
   Threonyl-Phenylalanyl-Arginine [boundary] => Threonyl-Phenylalanyl-Arginine [extracellular]

1730. Exchange of ThrSerArg
   Threonyl-Seryl-Arginine [extracellular] => Threonyl-Seryl-Arginine [boundary]

1731. Exchange of ThrSerArg (reversible)
   Threonyl-Seryl-Arginine [boundary] => Threonyl-Seryl-Arginine [extracellular]

1732. Exchange of ThrThrArg
   Threonyl-Threonyl-Arginine [extracellular] => Threonyl-Threonyl-Arginine [boundary]

1733. Exchange of ThrThrArg (reversible)
   Threonyl-Threonyl-Arginine [boundary] => Threonyl-Threonyl-Arginine [extracellular]

1734. Exchange of ThrtyrMet
   Threonyl-Tyrosyl-Methionine [extracellular] => Threonyl-Tyrosyl-Methionine [boundary]

1735. Exchange of ThrtyrMet (reversible)
   Threonyl-Tyrosyl-Methionine [boundary] => Threonyl-Tyrosyl-Methionine [extracellular]

1736. Exchange of TrpAlaPro
   Tryptophanyl-Alanyl-Proline [extracellular] => Tryptophanyl-Alanyl-Proline [boundary]

1737. Exchange of TrpAlaPro (reversible)
   Tryptophanyl-Alanyl-Proline [boundary] => Tryptophanyl-Alanyl-Proline [extracellular]

1738. Exchange of TrpArgAla
   Tryptophanyl-Arginyl-Alanine [extracellular] => Tryptophanyl-Arginyl-Alanine [boundary]

1739. Exchange of TrpArgAla (reversible)
   Tryptophanyl-Arginyl-Alanine [boundary] => Tryptophanyl-Arginyl-Alanine [extracellular]

1740. Exchange of TrpAspAsp
   Tryptophanyl-Aspartyl-Aspartate [extracellular] => Tryptophanyl-Aspartyl-Aspartate [boundary]

1741. Exchange of TrpAspAsp (reversible)
   Tryptophanyl-Aspartyl-Aspartate [boundary] => Tryptophanyl-Aspartyl-Aspartate [extracellular]

1742. Exchange of TrpGlnGln
   Tryptophanyl-Glutaminyl-Glutamine [extracellular] => Tryptophanyl-Glutaminyl-Glutamine [boundary]

1743. Exchange of TrpGlnGln (reversible)
   Tryptophanyl-Glutaminyl-Glutamine [boundary] => Tryptophanyl-Glutaminyl-Glutamine [extracellular]

1744. Exchange of TrpGluGly
   Tryptophanyl-Glutamyl-Glycine [extracellular] => Tryptophanyl-Glutamyl-Glycine [boundary]

1745. Exchange of TrpGluGly (reversible)
   Tryptophanyl-Glutamyl-Glycine [boundary] => Tryptophanyl-Glutamyl-Glycine [extracellular]

1746. Exchange of TrpGluLeu
   Tryptophanyl-Glutamyl-Leucine [extracellular] => Tryptophanyl-Glutamyl-Leucine [boundary]

1747. Exchange of TrpGluLeu (reversible)
   Tryptophanyl-Glutamyl-Leucine [boundary] => Tryptophanyl-Glutamyl-Leucine [extracellular]

1748. Exchange of TrpGluPro
   Tryptophanyl-Glutamyl-Proline [extracellular] => Tryptophanyl-Glutamyl-Proline [boundary]

1749. Exchange of TrpGluPro (reversible)
   Tryptophanyl-Glutamyl-Proline [boundary] => Tryptophanyl-Glutamyl-Proline [extracellular]

1750. Exchange of TrpGlutyr
   Tryptophanyl-Glutamyl-Tyrosine [extracellular] => Tryptophanyl-Glutamyl-Tyrosine [boundary]

1751. Exchange of TrpGlutyr (reversible)
   Tryptophanyl-Glutamyl-Tyrosine [boundary] => Tryptophanyl-Glutamyl-Tyrosine [extracellular]

1752. Exchange of TrpGlyLeu
   Tryptophanyl-Glycyl-Leucine [extracellular] => Tryptophanyl-Glycyl-Leucine [boundary]

1753. Exchange of TrpGlyLeu (reversible)
   Tryptophanyl-Glycyl-Leucine [boundary] => Tryptophanyl-Glycyl-Leucine [extracellular]

1754. Exchange of TrpGlyPhe
   Tryptophanyl-Glycyl-Phenylalanine [extracellular] => Tryptophanyl-Glycyl-Phenylalanine [boundary]

1755. Exchange of TrpGlyPhe (reversible)
   Tryptophanyl-Glycyl-Phenylalanine [boundary] => Tryptophanyl-Glycyl-Phenylalanine [extracellular]

1756. Exchange of TrpGlyVal
   Tryptophanyl-Glycyl-Valine [extracellular] => Tryptophanyl-Glycyl-Valine [boundary]

1757. Exchange of TrpGlyVal (reversible)
   Tryptophanyl-Glycyl-Valine [boundary] => Tryptophanyl-Glycyl-Valine [extracellular]

1758. Exchange of TrpHisMet
   Tryptophanyl-Histidyl-Methionine [extracellular] => Tryptophanyl-Histidyl-Methionine [boundary]

1759. Exchange of TrpHisMet (reversible)
   Tryptophanyl-Histidyl-Methionine [boundary] => Tryptophanyl-Histidyl-Methionine [extracellular]

1760. Exchange of TrpIleLys
   Tryptophanyl-Isoleucyl-Lysine [extracellular] => Tryptophanyl-Isoleucyl-Lysine [boundary]

1761. Exchange of TrpIleLys (reversible)
   Tryptophanyl-Isoleucyl-Lysine [boundary] => Tryptophanyl-Isoleucyl-Lysine [extracellular]

1762. Exchange of TrpIleTrp
   Tryptophanyl-Isoleucyl-Tryptophan [extracellular] => Tryptophanyl-Isoleucyl-Tryptophan [boundary]

1763. Exchange of TrpIleTrp (reversible)
   Tryptophanyl-Isoleucyl-Tryptophan [boundary] => Tryptophanyl-Isoleucyl-Tryptophan [extracellular]

1764. Exchange of TrpLeuVal
   Tryptophanyl-Leucyl-Valine [extracellular] => Tryptophanyl-Leucyl-Valine [boundary]

1765. Exchange of TrpLeuVal (reversible)
   Tryptophanyl-Leucyl-Valine [boundary] => Tryptophanyl-Leucyl-Valine [extracellular]

1766. Exchange of TrpLys
   Tryptophanyl-Lysine [extracellular] => Tryptophanyl-Lysine [boundary]

1767. Exchange of TrpLys (reversible)
   Tryptophanyl-Lysine [boundary] => Tryptophanyl-Lysine [extracellular]

1768. Exchange of TrpMetArg
   Tryptophanyl-Methionyl-Arginine [extracellular] => Tryptophanyl-Methionyl-Arginine [boundary]

1769. Exchange of TrpMetArg (reversible)
   Tryptophanyl-Methionyl-Arginine [boundary] => Tryptophanyl-Methionyl-Arginine [extracellular]

1770. Exchange of TrpMetVal
   Tryptophanyl-Methionyl-Valine [extracellular] => Tryptophanyl-Methionyl-Valine [boundary]

1771. Exchange of TrpMetVal (reversible)
   Tryptophanyl-Methionyl-Valine [boundary] => Tryptophanyl-Methionyl-Valine [extracellular]

1772. Exchange of TrpPhe
   Tryptophanyl-Phenylalanine [extracellular] => Tryptophanyl-Phenylalanine [boundary]

1773. Exchange of TrpPhe (reversible)
   Tryptophanyl-Phenylalanine [boundary] => Tryptophanyl-Phenylalanine [extracellular]

1774. Exchange of TrpProGly
   Tryptophanyl-Prolyl-Glycine [extracellular] => Tryptophanyl-Prolyl-Glycine [boundary]

1775. Exchange of TrpProGly (reversible)
   Tryptophanyl-Prolyl-Glycine [boundary] => Tryptophanyl-Prolyl-Glycine [extracellular]

1776. Exchange of TrpProLeu
   Tryptophanyl-Prolyl-Leucine [extracellular] => Tryptophanyl-Prolyl-Leucine [boundary]

1777. Exchange of TrpProLeu (reversible)
   Tryptophanyl-Prolyl-Leucine [boundary] => Tryptophanyl-Prolyl-Leucine [extracellular]

1778. Exchange of TrpProVal
   Tryptophanyl-Prolyl-Valine [extracellular] => Tryptophanyl-Prolyl-Valine [boundary]

1779. Exchange of TrpProVal (reversible)
   Tryptophanyl-Prolyl-Valine [boundary] => Tryptophanyl-Prolyl-Valine [extracellular]

1780. Exchange of TrpSertyr
   Tryptophanyl-Seryl-Tyrosine [extracellular] => Tryptophanyl-Seryl-Tyrosine [boundary]

1781. Exchange of TrpSertyr (reversible)
   Tryptophanyl-Seryl-Tyrosine [boundary] => Tryptophanyl-Seryl-Tyrosine [extracellular]

1782. Exchange of TrpThrGlu
   Tryptophanyl-Threonyl-Glutamate [extracellular] => Tryptophanyl-Threonyl-Glutamate [boundary]

1783. Exchange of TrpThrGlu (reversible)
   Tryptophanyl-Threonyl-Glutamate [boundary] => Tryptophanyl-Threonyl-Glutamate [extracellular]

1784. Exchange of TrpThrIle
   Tryptophanyl-Threonyl-Isoleucine [extracellular] => Tryptophanyl-Threonyl-Isoleucine [boundary]

1785. Exchange of TrpThrIle (reversible)
   Tryptophanyl-Threonyl-Isoleucine [boundary] => Tryptophanyl-Threonyl-Isoleucine [extracellular]

1786. Exchange of TrpThrtyr
   Tryptophanyl-Threonyl-Tyrosine [extracellular] => Tryptophanyl-Threonyl-Tyrosine [boundary]

1787. Exchange of TrpThrtyr (reversible)
   Tryptophanyl-Threonyl-Tyrosine [boundary] => Tryptophanyl-Threonyl-Tyrosine [extracellular]

1788. Exchange of TrptyrGln
   Tryptophanyl-Tyrosyl-Glutamine [extracellular] => Tryptophanyl-Tyrosyl-Glutamine [boundary]

1789. Exchange of TrptyrGln (reversible)
   Tryptophanyl-Tyrosyl-Glutamine [boundary] => Tryptophanyl-Tyrosyl-Glutamine [extracellular]

1790. Exchange of Trptyrtyr
   Tryptophanyl-Tyrosyl-Tyrosine [extracellular] => Tryptophanyl-Tyrosyl-Tyrosine [boundary]

1791. Exchange of Trptyrtyr (reversible)
   Tryptophanyl-Tyrosyl-Tyrosine [boundary] => Tryptophanyl-Tyrosyl-Tyrosine [extracellular]

1792. Exchange of TrpValAsp
   Tryptophanyl-Valyl-Aspartate [extracellular] => Tryptophanyl-Valyl-Aspartate [boundary]

1793. Exchange of TrpValAsp (reversible)
   Tryptophanyl-Valyl-Aspartate [boundary] => Tryptophanyl-Valyl-Aspartate [extracellular]

1794. Exchange of TyrAla
   Tyrosyl-Alanine [extracellular] => Tyrosyl-Alanine [boundary]

1795. Exchange of TyrAla (reversible)
   Tyrosyl-Alanine [boundary] => Tyrosyl-Alanine [extracellular]

1796. Exchange of TyrAlaPhe
   Tyrosyl-Alaninyl-Phenylalanine [extracellular] => Tyrosyl-Alaninyl-Phenylalanine [boundary]

1797. Exchange of TyrAlaPhe (reversible)
   Tyrosyl-Alaninyl-Phenylalanine [boundary] => Tyrosyl-Alaninyl-Phenylalanine [extracellular]

1798. Exchange of TyrArgGlu
   Tyrosyl-Arginyl-Glutamate [extracellular] => Tyrosyl-Arginyl-Glutamate [boundary]

1799. Exchange of TyrArgGlu (reversible)
   Tyrosyl-Arginyl-Glutamate [boundary] => Tyrosyl-Arginyl-Glutamate [extracellular]

1800. Exchange of TyrArgSer
   Tyrosyl-Arginyl-Serine [extracellular] => Tyrosyl-Arginyl-Serine [boundary]

1801. Exchange of TyrArgSer (reversible)
   Tyrosyl-Arginyl-Serine [boundary] => Tyrosyl-Arginyl-Serine [extracellular]

1802. Exchange of TyrAspArg
   Tyrosyl-Aspartyl-Arginine [extracellular] => Tyrosyl-Aspartyl-Arginine [boundary]

1803. Exchange of TyrAspArg (reversible)
   Tyrosyl-Aspartyl-Arginine [boundary] => Tyrosyl-Aspartyl-Arginine [extracellular]

1804. Exchange of TyrCysGly
   Tyrosyl-Cysteinyl-Glycine [extracellular] => Tyrosyl-Cysteinyl-Glycine [boundary]

1805. Exchange of TyrCysGly (reversible)
   Tyrosyl-Cysteinyl-Glycine [boundary] => Tyrosyl-Cysteinyl-Glycine [extracellular]

1806. Exchange of TyrCysThr
   Tyrosyl-Cysteinyl-Threonine [extracellular] => Tyrosyl-Cysteinyl-Threonine [boundary]

1807. Exchange of TyrCysThr (reversible)
   Tyrosyl-Cysteinyl-Threonine [boundary] => Tyrosyl-Cysteinyl-Threonine [extracellular]

1808. Exchange of TyrGlu
   Tyrosyl-Glutamate [extracellular] => Tyrosyl-Glutamate [boundary]

1809. Exchange of TyrGlu (reversible)
   Tyrosyl-Glutamate [boundary] => Tyrosyl-Glutamate [extracellular]

1810. Exchange of TyrLeuArg
   Tyrosyl-Leucyl-Arginine [extracellular] => Tyrosyl-Leucyl-Arginine [boundary]

1811. Exchange of TyrLeuArg (reversible)
   Tyrosyl-Leucyl-Arginine [boundary] => Tyrosyl-Leucyl-Arginine [extracellular]

1812. Exchange of TyrPhetyr
   Tyrosyl-Phenylalanyl-Tyrosine [extracellular] => Tyrosyl-Phenylalanyl-Tyrosine [boundary]

1813. Exchange of TyrPhetyr (reversible)
   Tyrosyl-Phenylalanyl-Tyrosine [boundary] => Tyrosyl-Phenylalanyl-Tyrosine [extracellular]

1814. Exchange of TyrThr
   Tyrosyl-Threonine [extracellular] => Tyrosyl-Threonine [boundary]

1815. Exchange of TyrThr (reversible)
   Tyrosyl-Threonine [boundary] => Tyrosyl-Threonine [extracellular]

1816. Exchange of TyrTrpPhe
   Tyrosyl-Tryptophanyl-Phenylalanine [extracellular] => Tyrosyl-Tryptophanyl-Phenylalanine [boundary]

1817. Exchange of TyrTrpPhe (reversible)
   Tyrosyl-Tryptophanyl-Phenylalanine [boundary] => Tyrosyl-Tryptophanyl-Phenylalanine [extracellular]

1818. Exchange of Tyrtyr
   Tyrosyl-Tyrosine [extracellular] => Tyrosyl-Tyrosine [boundary]

1819. Exchange of Tyrtyr (reversible)
   Tyrosyl-Tyrosine [boundary] => Tyrosyl-Tyrosine [extracellular]

1820. Exchange of TyrValMet
   Tyrosyl-Valyl-Methionine [extracellular] => Tyrosyl-Valyl-Methionine [boundary]

1821. Exchange of TyrValMet (reversible)
   Tyrosyl-Valyl-Methionine [boundary] => Tyrosyl-Valyl-Methionine [extracellular]

1822. Exchange of ValArgGly
   Valyl-Arginyl-Glycine [extracellular] => Valyl-Arginyl-Glycine [boundary]

1823. Exchange of ValArgGly (reversible)
   Valyl-Arginyl-Glycine [boundary] => Valyl-Arginyl-Glycine [extracellular]

1824. Exchange of ValHisAsn
   Valyl-Histidyl-Asparagine [extracellular] => Valyl-Histidyl-Asparagine [boundary]

1825. Exchange of ValHisAsn (reversible)
   Valyl-Histidyl-Asparagine [boundary] => Valyl-Histidyl-Asparagine [extracellular]

1826. Exchange of ValLeuPhe
   Valyl-Leucyl-Phenylalanine [extracellular] => Valyl-Leucyl-Phenylalanine [boundary]

1827. Exchange of ValLeuPhe (reversible)
   Valyl-Leucyl-Phenylalanine [boundary] => Valyl-Leucyl-Phenylalanine [extracellular]

1828. Exchange of ValLystyr
   Valyl-Lysyl-Tyrosine [extracellular] => Valyl-Lysyl-Tyrosine [boundary]

1829. Exchange of ValLystyr (reversible)
   Valyl-Lysyl-Tyrosine [boundary] => Valyl-Lysyl-Tyrosine [extracellular]

1830. Exchange of ValPheArg
   Valyl-Phenylalanyl-Arginine [extracellular] => Valyl-Phenylalanyl-Arginine [boundary]

1831. Exchange of ValPheArg (reversible)
   Valyl-Phenylalanyl-Arginine [boundary] => Valyl-Phenylalanyl-Arginine [extracellular]

1832. Exchange of ValProTrp
   Valyl-Prolyl-Tryptophan [extracellular] => Valyl-Prolyl-Tryptophan [boundary]

1833. Exchange of ValProTrp (reversible)
   Valyl-Prolyl-Tryptophan [boundary] => Valyl-Prolyl-Tryptophan [extracellular]

1834. Exchange of ValSerArg
   Valyl-Seryl-Arginine [extracellular] => Valyl-Seryl-Arginine [boundary]

1835. Exchange of ValSerArg (reversible)
   Valyl-Seryl-Arginine [boundary] => Valyl-Seryl-Arginine [extracellular]

1836. Exchange of ValTrpPhe
   Valyl-Tryptophanyl-Phenylalanine [extracellular] => Valyl-Tryptophanyl-Phenylalanine [boundary]

1837. Exchange of ValTrpPhe (reversible)
   Valyl-Tryptophanyl-Phenylalanine [boundary] => Valyl-Tryptophanyl-Phenylalanine [extracellular]

1838. Exchange of ValTrpVal
   Valyl-Tryptophanyl-Valine [extracellular] => Valyl-Tryptophanyl-Valine [boundary]

1839. Exchange of ValTrpVal (reversible)
   Valyl-Tryptophanyl-Valine [boundary] => Valyl-Tryptophanyl-Valine [extracellular]

1840. Exchange of ValVal
   Valyl-Valine [extracellular] => Valyl-Valine [boundary]

1841. Exchange of ValVal (reversible)
   Valyl-Valine [boundary] => Valyl-Valine [extracellular]

1842. Exchange of TrpGlyAsp
   Tryptophanyl-Glycyl-Aspartate [extracellular] => Tryptophanyl-Glycyl-Aspartate [boundary]

1843. Exchange of TrpGlyAsp (reversible)
   Tryptophanyl-Glycyl-Aspartate [boundary] => Tryptophanyl-Glycyl-Aspartate [extracellular]

1844. Exchange of Sphingomyelin
   SM pool [extracellular] => SM pool [boundary]

1845. Exchange of Sphingomyelin (reversible)
   SM pool [boundary] => SM pool [extracellular]

1846. Exchange of N-Acetylgalactosamine
   N-acetylgalactosamine [extracellular] => N-acetylgalactosamine [boundary]

1847. Exchange of N-Acetylgalactosamine  (reversible)
   N-acetylgalactosamine [boundary] => N-acetylgalactosamine [extracellular]

1848. Exchange of N-Acetylneuraminate
   N-acetylneuraminate [extracellular] => N-acetylneuraminate [boundary]

1849. Exchange of N-Acetylneuraminate  (reversible)
   N-acetylneuraminate [boundary] => N-acetylneuraminate [extracellular]

1850. Exchange of Phosphatidate
   phosphatidate-LD-TAG pool [extracellular] => phosphatidate-LD-TAG pool [boundary]

1851. Exchange of Phosphatidate (reversible)
   phosphatidate-LD-TAG pool [boundary] => phosphatidate-LD-TAG pool [extracellular]

1852. Exchange of Phosphorylase-Limit Dextrin
   glycogenin G4G4 [extracellular] => glycogenin G4G4 [boundary]

1853. Exchange of Phosphorylase-Limit Dextrin (reversible)
   glycogenin G4G4 [boundary] => glycogenin G4G4 [extracellular]

1854. Exchange of 2-Oxobutanoate
   2-oxobutyrate [extracellular] => 2-oxobutyrate [boundary]

1855. Exchange of 2-Oxobutanoate (reversible)
   2-oxobutyrate [boundary] => 2-oxobutyrate [extracellular]

1856. Exchange of Glycylleucine
   Glycylleucine [extracellular] => Glycylleucine [boundary]

1857. Exchange of Glycylleucine  (reversible)
   Glycylleucine [boundary] => Glycylleucine [extracellular]

1858. Exchange of Glycylphenylalaine
   Glycyl-Phenylalanine [extracellular] => Glycyl-Phenylalanine [boundary]

1859. Exchange of Glycylphenylalaine (reversible)
   Glycyl-Phenylalanine [boundary] => Glycyl-Phenylalanine [extracellular]

1860. Exchange of Glypro
   Glycylproline [extracellular] => Glycylproline [boundary]

1861. Exchange of Glypro (reversible)
   Glycylproline [boundary] => Glycylproline [extracellular]

1862. Exchange of 1, 4-Butanediammonium
   putrescine [extracellular] => putrescine [boundary]

1863. Exchange of 1, 4-Butanediammonium (reversible)
   putrescine [boundary] => putrescine [extracellular]

1864. Exchange of Spermidine
   spermidine [extracellular] => spermidine [boundary]

1865. Exchange of Spermidine (reversible)
   spermidine [boundary] => spermidine [extracellular]

1866. Exchange of Phenylpyruvate
   phenylpyruvate [extracellular] => phenylpyruvate [boundary]

1867. Exchange of Phenylpyruvate (reversible)
   phenylpyruvate [boundary] => phenylpyruvate [extracellular]

1868. 2-Hydroxyphenylacetate
   2-hydroxyphenylacetate [extracellular] => 2-hydroxyphenylacetate [boundary]

1869. 2-Hydroxyphenylacetate (reversible)
   2-hydroxyphenylacetate [boundary] => 2-hydroxyphenylacetate [extracellular]

1870. Exchange of Trans-4-Coumarate
   4-coumarate [extracellular] => 4-coumarate [boundary]

1871. Exchange of Trans-4-Coumarate (reversible)
   4-coumarate [boundary] => 4-coumarate [extracellular]

Subsystem: Exchange/demand reactions